Pathway: Bacterial secretion system - Enterobacter sp. SES19
KEGG pathway ente03070
Organism: Enterobacter sp. SES19 (Prokaryotes > Bacteria > Enterobacteria > Enterobacter)
Projected from a reference pathway through KEGG orthologs, so not all of it need apply to this organism.
Class: Environmental Information Processing > Membrane transport

Gram-negative bacteria secrete a wide range of proteins whose functions include biogenesis of organelles, such as pilli and flagella, nutrient acquisition, virulence, and efflux of drugs and other toxins. Six distinct secretion systems have been shown to mediate protein export through the inner and outer membranes of Gram-negative bacteria. These pathways are highly conserved throughout the Gram-negative bacterial species. In Gram-positive bacteria, secreted proteins are commonly translocated across the single membrane by the Sec pathway or the two-arginine (Tat) pathway.

[Genes]
* yidC (GXP72_00200): membrane protein insertase YidC [K03217]
* secB (GXP72_00750): protein-export chaperone SecB [K03071]
* secE (GXP72_01145): preprotein translocase subunit SecE [K03073]
* ftsY (GXP72_01450): signal recognition particle-docking protein FtsY [K03110]
* hcp (GXP72_02750): type VI secretion system tube protein Hcp [K11903]
* hcp (GXP72_02940): type VI secretion system tube protein Hcp [K11903]
* secM (GXP72_03710): secA regulator SecM [K13301]
* secA (GXP72_03715): preprotein translocase subunit SecA [K03070; EC 7.4.2.8]
* yajC (GXP72_04845): preprotein translocase subunit YajC [K03210]
* secD (GXP72_04850): protein translocase subunit SecD [K03072]
* secF (GXP72_04855): protein translocase subunit SecF [K03074]
* tatE (GXP72_06080): twin-arginine translocase subunit TatE [K03425]
* gspC (GXP72_07300): type II secretion system protein GspC [K02452]
* gspD (GXP72_07305): type II secretion system secretin GspD [K02453]
* gspE (GXP72_07310): type II secretion system ATPase GspE [K02454; EC 7.4.2.8]
* gspF (GXP72_07315): type II secretion system inner membrane protein GspF [K02455]
* gspG (GXP72_07320): type II secretion system major pseudopilin GspG [K02456]
* gspH (GXP72_07325): type II secretion system minor pseudopilin GspH [K02457]
* gspI (GXP72_07330): type II secretion system minor pseudopilin GspI [K02458]
* gspJ (GXP72_07335): type II secretion system minor pseudopilin GspJ [K02459]
* gspK (GXP72_07340): type II secretion system minor pseudopilin GspK [K02460]
* GXP72_07345: general secretion pathway protein L [K02461]
* GXP72_07350: general secretion pathway protein M [K02462]
* GXP72_07355: general secretion pathway protein O [K02464; EC 3.4.23.43, 2.1.1.-]
* vgrG (GXP72_08820): type VI secretion system tip protein VgrG [K11904]
* hcp (GXP72_09570): type VI secretion system tube protein Hcp [K11903]
* tssI (GXP72_13610): type VI secretion system tip protein VgrG [K11904]
* tssH (GXP72_13680): type VI secretion system ATPase TssH [K11907]
* GXP72_13730: type VI secretion system secreted protein Hcp [K11903]
* tssM (GXP72_13770): type VI secretion system membrane subunit TssM [K11891]
* GXP72_13775: type VI secretion system protein ImpK [K11892]
* tssJ (GXP72_13785): type VI secretion system lipoprotein TssJ [K11906]
* hcp (GXP72_15355): type VI secretion system tube protein Hcp [K11903]
* tssJ (GXP72_16275): type VI secretion system lipoprotein TssJ [K11906]
* GXP72_16295: type VI secretion system protein ImpL [K11891]
* vgrG (GXP72_16330): type VI secretion system tip protein VgrG [K11904]
* tssH (GXP72_16340): type VI secretion system ATPase TssH [K11907]
* GXP72_16345: type VI secretion system secreted protein Hcp [K11903]
* GXP72_16355: type VI secretion system protein ImpK [K11892]
* ffh (GXP72_17525): signal recognition particle protein [K03106; EC 3.6.5.4]
* tolC (GXP72_19390): outer membrane channel protein TolC [K12340]
* GXP72_19555: type VI secretion system secreted protein Hcp [K11903]
* hcp (GXP72_19700): type VI secretion system tube protein Hcp [K11903]
* secG (GXP72_20165): preprotein translocase subunit SecG [K03075]
* secY (GXP72_20770): preprotein translocase subunit SecY [K03076]
* tatC (GXP72_21765): Sec-independent protein translocase subunit TatC [K03118]
* tatB (GXP72_21770): Sec-independent protein translocase subunit TatB [K03117]
* tatA (GXP72_21775): Sec-independent protein translocase subunit TatA [K03116]

[Compounds on the reference map, across all species]
ATP
